553190.4 (emmamglass/bacterialvaginosis_interactions): Transport
Organism: Gardnerella vaginalis 409-05
61 reactions.
The model file names no subsystems; reactions are grouped by the subsystem or pathway that their identifiers have in BiGG, VMH, KEGG or MetaCyc, so a group may be only a fragment of its pathway.

1. sphinganine 1-phosphate endoplasmic reticular transport (rxn13396_c)
   Sphinganine 1-phosphate [extracellular] <=> Sphinganine 1-phosphate [cytosol]

2. Chloride/Proton Antiport (rxn08233_c)
   2 Cl- [extracellular] + H+ [extracellular] <=> H+ [cytosol] + 2 Cl- [cytosol]

3. L-Prolinylglycine transport via diffusion (extracellular to periplasm) (rxn09190_c)
   L-Prolinylglycine [extracellular] <=> L-Prolinylglycine [cytosol]

4. Intracellular_FADH2_transport (rxn31570_c)
   FADH2 [extracellular] <=> FADH2 [cytosol]

5. Dipeptide transport (ala-his) (rxn30265_c)
   L-ala-L-his [extracellular] <=> L-ala-L-his [cytosol]

6. Oxaloacetate Decarboxylase (na pump) (rxn30509_c)
   Oxaloacetate [extracellular] + H+ [extracellular] + 2 Na+ [extracellular] <=> 2 Na+ [cytosol] + CO2 [cytosol] + Pyruvate [cytosol]

7. Sulfite Reductase (methylmenaquinone) (rxn13746_c)
   Sulfite [extracellular] + 3 methymenaquinol 7 [extracellular] <=> 3 methylmenaquinone 7 [cytosol] + 3 H2O [cytosol] + H2S [cytosol]

8. Tetrathionate Reductase (rxn13752_c)
   Tetrathionate [extracellular] + methymenaquinol 7 [extracellular] <=> 2 H2S2O3 [cytosol] + methylmenaquinone 7 [cytosol]

9. Fe (III) Reductase (methylmenaquinone 7: 2H per 2 e-) (rxn13703_c)
   2 fe3 [extracellular] + methymenaquinol 7 [extracellular] <=> 2 H+ [cytosol] + 2 Fe2+ [cytosol] + methylmenaquinone 7 [cytosol]

10. Co(III) Reductase: S. oneidensis (rxn13679_c)
   methymenaquinol 7 [extracellular] + 2 Co3+ [extracellular] <=> 2 H+ [cytosol] + 2 Co2+ [cytosol] + methylmenaquinone 7 [cytosol]

11. cobalt (Co+2) transport out via proton antiport (periplasm) (rxn08240_c)
   H+ [extracellular] + Co2+ [extracellular] <=> H+ [cytosol] + Co2+ [cytosol]

12. all-trans-Octaprenyl diphosphate (rxn33646_c)
   Farnesylfarnesylgeraniol [extracellular] <=> Farnesylfarnesylgeraniol [cytosol]

13. manganese transport in via permease (no H+) (rxn08947_c)
   Mn2+ [extracellular] <=> Mn2+ [cytosol]

14. Dipeptide transport (ala-gln) (rxn30269_c)
   L-ala-L-gln [extracellular] <=> L-ala-L-gln [cytosol]

15. Mitochondrial thiamine pyrophosphate carrier 1 (rxn13096_c)
   TPP [extracellular] <=> TPP [cytosol]

16. Transport of dethiobiotin, mitochondrial (rxn13121_c)
   Dethiobiotin [extracellular] <=> Dethiobiotin [cytosol]

17. TRANS-RXN0-480.cp (rxn29220_c)
   Selenocysteine [extracellular] <=> Selenocysteine [cytosol]

18. dAMP transport via diffusion (extracellular to periplasm) (rxn08303_c)
   dAMP [extracellular] <=> dAMP [cytosol]

19. TRANS-RXN0-479.cp (rxn29219_c)
   Selenite [extracellular] + H2O [extracellular] + ATP [cytosol] <=> ADP [cytosol] + Phosphate [cytosol] + H+ [cytosol] + Selenite [cytosol]

20. squalene endoplamic reticular transport (rxn09639_c)
   Supraene [extracellular] <=> Supraene [cytosol]

21. Dipeptide transport (met-ala) (rxn30281_c)
   L-met-L-ala [extracellular] <=> L-met-L-ala [cytosol]

22. UDP-N-acetyl-D-glucosamine transport via diffusion (extracellular to periplasm) (rxn09342_c)
   UDP-N-acetylglucosamine [extracellular] <=> UDP-N-acetylglucosamine [cytosol]

23. calcium (Ca+2) transport via diffusion (extracellular to periplasm) (rxn08186_c)
   Ca2+ [extracellular] <=> Ca2+ [cytosol]

24. 3Mop Reversible Trasport (rxn11317_c)
   3MOP [extracellular] <=> 3MOP [cytosol]

25. magnesium transport in/out via permease (no H+) (rxn05616_c), EC 1.A.35.-.-
   Mg [extracellular] <=> Mg [cytosol]

26. fructoselysine transporter via diffusion (extracellular) (rxn08534_c)
   fructoselysine [extracellular] <=> fructoselysine [cytosol]

27. Fructoselysine transport via proton symport (periplasm) (rxn08533_c)
   fructoselysine [extracellular] + H+ [extracellular] <=> H+ [cytosol] + fructoselysine [cytosol]

28. Trans-Rxnbwi-115486.Ce.Maizeexp.D-Ala-D-Ala_D-Ala-D-Ala (rxn29313_c)
   Ala-Ala [extracellular] <=> Ala-Ala [cytosol]

29. JM_Cre_733 (rxn34088_c)
   Citrate [extracellular] + Oxaloacetate [extracellular] + H+ [extracellular] <=> Oxaloacetate [cytosol] + H+ [cytosol] + Citrate [cytosol]

30. farnesyl diphosphate transport (mitochondrial) (rxn13290_c)
   Farnesyldiphosphate [extracellular] <=> Farnesyldiphosphate [cytosol]

31. Dipeptide transport (ala-leu) (rxn30267_c)
   L-ala-L-leu [extracellular] <=> L-ala-L-leu [cytosol]

32. fatty acid peroxisomal transport (rxn09842_c)
   tetracosanoate [extracellular] <=> tetracosanoate [cytosol]

33. - (rxn32282_c)
   Malonyl-CoA [extracellular] <=> Malonyl-CoA [cytosol]

34. 5-Methyltetrahydrofolate transport via diffusion (rxn33529_c)
   5-Methyltetrahydrofolate [extracellular] <=> 5-Methyltetrahydrofolate [cytosol]

35. Acyl-[acyl-carrier-protein] transporter, mitochondrial (rxn13152_c)
   Acetyl-ACP [extracellular] <=> Acetyl-ACP [cytosol]

36. LalaDgluMdapDala (pentapeptide) transport via diffusion (extracellular to periplasm) (rxn08009_c)
   L-alanine-D-glutamate-meso-2,6-diaminoheptanedioate-D-alanine [extracellular] <=> L-alanine-D-glutamate-meso-2,6-diaminoheptanedioate-D-alanine [cytosol]

37. sulfate transport exchange via proton symport (rxn10604_c)
   H+ [extracellular] + Sulfite [extracellular] <=> H+ [cytosol] + Sulfite [cytosol]

38. fatty acid peroxisomal transport via ABC system (rxn09851_c)
   Tetradecenoyl-CoA [extracellular] + H2O [extracellular] + ATP [cytosol] <=> ADP [cytosol] + Phosphate [cytosol] + H+ [cytosol] + Tetradecenoyl-CoA [cytosol]

39. 3-methyl-2-oxobutanoate transport, diffusion, mitochondrial (rxn09799_c)
   3-Methyl-2-oxobutanoate [extracellular] <=> 3-Methyl-2-oxobutanoate [cytosol]

40. catechol transport via diffusion (extracellular to periplasm) (rxn12789_c)
   Catechol [extracellular] <=> Catechol [cytosol]

41. Trans-Rxnavi-26433.Ce.Brachyexp.Cpd0-1133_Cpd0-1133 (rxn29456_c)
   Celloheptaose [extracellular] <=> Celloheptaose [cytosol]

42. Acyl-[acyl-carrier-protein] transporter, mitochondrial (rxn13157_c)
   hexadecanoyl-acp [extracellular] <=> hexadecanoyl-acp [cytosol]

43. L-Isoleucine Transport In Via Sodium Symport (rxn05241_c)
   L-Isoleucine [extracellular] + Na+ [extracellular] <=> L-Isoleucine [cytosol] + Na+ [cytosol]

44. - (rxn32502_c)
   L-Glutamate [extracellular] + L-Proline [extracellular] <=> L-Glutamate [cytosol] + L-Proline [cytosol]

45. Cotransport of L-alanine and H+ (rxn47859_c)
   2 L-Alanine [extracellular] + 2 H+ [extracellular] <=> 2 L-Alanine [cytosol] + 2 H+ [cytosol]

46. Cotransport of L-phenylalanine and H+ (rxn40745_c)
   2 L-Phenylalanine [extracellular] + 2 H+ [extracellular] <=> 2 L-Phenylalanine [cytosol] + 2 H+ [cytosol]

47. Aspartate:Na+ symporter (rxn34357_c)
   L-Aspartate [extracellular] + Na+ [extracellular] <=> L-Aspartate [cytosol] + Na+ [cytosol]

48. Trans-Rxnbwi-115637.Ce.Maizeexp.Tyr_Tyr (rxn05301_c), EC 2.A.3.1.-
   L-Tyrosine [extracellular] + H+ [extracellular] <=> H+ [cytosol] + L-Tyrosine [cytosol]

49. L-lysine transport via diffusion (extracellular to periplasm) (rxn08856_c)
   L-Lysine [extracellular] <=> L-Lysine [cytosol]

50. D-Glucose Transport Via Pep:Pyr Pts (rxn05226_c)
   D-Glucose [extracellular] + Phosphoenolpyruvate [cytosol] => Pyruvate [cytosol] + D-glucose-6-phosphate [cytosol]

51. L-Valine Transport In Via Sodium Symport (rxn05242_c)
   L-Valine [extracellular] + Na+ [extracellular] <=> L-Valine [cytosol] + Na+ [cytosol]

52. Cotransport of L-methionine and H+ (rxn47471_c)
   2 L-Methionine [extracellular] + 2 H+ [extracellular] <=> 2 L-Methionine [cytosol] + 2 H+ [cytosol]

53. Cotransport of L-leucine and H+ (rxn46214_c)
   2 H+ [extracellular] + 2 L-Leucine [extracellular] <=> 2 H+ [cytosol] + 2 L-Leucine [cytosol]

54. Cotransport of L-cysteine and H+ (rxn47074_c)
   2 H+ [extracellular] + 2 L-Cysteine [extracellular] <=> 2 H+ [cytosol] + 2 L-Cysteine [cytosol]

55. Trans-Rxnbwi-115637.Ce.Maizeexp.Trp_Trp (rxn05663_c), EC 2.A.3.1.-
   L-Tryptophan [extracellular] + H+ [extracellular] <=> L-Tryptophan [cytosol] + H+ [cytosol]

56. Cotransport of L-glycine and H+ (rxn42058_c)
   2 Glycine [extracellular] + 2 H+ [extracellular] <=> 2 Glycine [cytosol] + 2 H+ [cytosol]

57. Trans-Rxnbwi-115637.Ce.Maizeexp.Asn_Asn (rxn05508_c)
   H+ [extracellular] + L-Asparagine [extracellular] <=> H+ [cytosol] + L-Asparagine [cytosol]

58. Cotransport of L-histidine and H+ (rxn44825_c)
   2 H+ [extracellular] + 2 L-Histidine [extracellular] <=> 2 H+ [cytosol] + 2 L-Histidine [cytosol]

59. sodium independent glutamine/arginine exchange (rxn27379_c)
   L-Arginine [extracellular] + L-Glutamine [extracellular] <=> L-Arginine [cytosol] + L-Glutamine [cytosol]

60. Trans-Rxnbwi-115637.Ce.Maizeexp.Thr_Thr (rxn05300_c)
   H+ [extracellular] + L-Threonine [extracellular] <=> H+ [cytosol] + L-Threonine [cytosol]

61. Cotransport of L-serine and H+ (rxn42988_c)
   2 L-Serine [extracellular] + 2 H+ [extracellular] <=> 2 L-Serine [cytosol] + 2 H+ [cytosol]